One subsystem of AGORA2 Escherichia coli SCI 07, a genome-scale metabolic model of Escherichia coli SCI 07, version 2.01: 15 reactions and 19 genes.

1. 5aizc decarboxylase, EC 4.1.1.21
   5-amino-1-(5-phospho-D-ribosyl)imidazole-4-carboxylate + H+ -> 5-amino-1-(5-phospho-D-ribosyl)imidazole + CO2  (cytosol)
   Genes: (OQA_RS20555 and OQA_RS20550) or OQA_RS20555 or OQA_RS20550

2. Adenosine Deaminase, EC 3.5.4.4
   Adenosine + H2O + H+ -> Inosine + Ammonium  (cytosol)
   Genes: OQA_RS15765

3. Purine-Nucleoside Phosphorylase (Inosine), EC 2.4.2.1, 2.4.2.15
   Inosine + phosphate <-> Hypoxanthine + alpha-D-Ribose 1-phosphate  (cytosol)
   Genes: OQA_RS23100 or OQA_RS11760

4. Purine-Nucleoside Phosphorylase (Deoxyinosine), EC 2.4.2.1, 2.4.2.4
   Deoxyinosine + phosphate <-> 2-Deoxy-D-ribose 1-phosphate + Hypoxanthine  (cytosol)
   Genes: OQA_RS23100 or OQA_RS11760

5. Purine-Nucleoside Phosphorylase (Deoxyadenosine), EC 2.4.2.1
   2-deoxyadenosine + phosphate <-> 2-Deoxy-D-ribose 1-phosphate + Adenine  (cytosol)
   Genes: OQA_RS23100 or OQA_RS11760

6. Purine-Nucleoside Phosphorylase (Deoxyguanosine), EC 2.4.2.1, 2.4.2.4
   Deoxyguanosine + phosphate <-> 2-Deoxy-D-ribose 1-phosphate + Guanine  (cytosol)
   Genes: OQA_RS23100 or OQA_RS11760

7. Guanine Deaminase, EC 3.5.4.3
   Guanine + H2O + H+ -> Ammonium + Xanthine  (cytosol)
   Genes: OQA_RS09430

8. Xanthine phosphoribosyltransferase, reversible, EC 2.4.2.22, 2.4.2.8
   Diphosphate + Xanthosine 5-phosphate <-> 5-Phospho-alpha-D-ribose 1-diphosphate + Xanthine  (cytosol)
   Genes: OQA_RS22375 or OQA_RS21745

9. Xanthine:NAD+ Oxidoreductase, EC 1.17.1.4
   H2O + NAD+ + Xanthine -> H+ + NADH + Urate  (cytosol)
   Genes: OQA_RS09515 and OQA_RS09510 and OQA_RS09505

10. Purine-Nucleoside Phosphorylase (Guanosine), EC 2.4.2.1, 2.4.2.15
   Guanosine + phosphate <-> Guanine + alpha-D-Ribose 1-phosphate  (cytosol)
   Genes: OQA_RS23100 or OQA_RS11760

11. adenosine hydrolase, EC 3.2.2.8
   Adenosine + H2O -> Adenine + D-ribose  (cytosol)
   Genes: OQA_RS22865 or OQA_RS12890

12. allantoinase, EC 3.5.2.5
   Allantoin + H2O -> allantoate + H+  (cytosol)
   Genes: OQA_RS20605

13. 5-Nucleotidase (IMP), EC 3.1.3.5, 3.1.3.99
   H2O + IMP -> Inosine + phosphate  (cytosol)
   Genes: OQA_RS03935 or OQA_RS20750 or OQA_RS03930 or OQA_RS03940

14. ureidoglycolate dehydrogenase, EC 1.1.1.154
   NAD+ + (-)-Ureidoglycolate -> H+ + NADH + Oxalureate  (cytosol)
   Genes: OQA_RS20580

15. (S)-urdglyc[c]:nad[c]P+ oxidoreductase, EC 1.1.1.154
   NADP+ + (-)-Ureidoglycolate <-> H+ + NADPH + Oxalureate  (cytosol)
   Genes: OQA_RS20580

Subsystem: Purine catabolism